# Mismatch repair - Ruegeria sp. AD91A
KEGG pathway rua03430
Organism: Ruegeria sp. AD91A (Prokaryotes > Bacteria > Alphaproteobacteria > Ruegeria)
Genes are placed on KEGG's reference pathway by orthology. The organism may not use every step.
Class: Genetic Information Processing > Replication and repair

DNA mismatch repair (MMR) is a highly conserved biological pathway that plays a key role in maintaining genomic stability. MMR corrects DNA mismatches generated during DNA replication, thereby preventing mutations from becoming permanent in dividing cells. MMR also suppresses homologous recombination and was recently shown to play a role in DNA damage signaling. Defects in MMR are associated with genome-wide instability, predisposition to certain types of cancer including HNPCC, resistance to certain chemotherapeutic agents, and abnormalities in meiosis and sterility in mammalian systems. The Escherichia coli MMR pathway has been extensively studied and is well characterized. In E. coli, the mismatch-activated MutS-MutL-ATP complex licenses MutH to incise the nearest unmethylated GATC sequence. UvrD and an exonuclease generate a gap. This gap is filled by pol III and DNA ligase. The GATC sites are then methylated by Dam. Several human MMR proteins have been identified based on their homology to E. coli MMR proteins. These include human homologs of MutS and MutL. Although E. coli MutS and MutL proteins are homodimers, human MutS and MutL homologs are heterodimers. The role of hemimethylated dGATC sites as a signal for strand discrimination is not conserved from E. coli to human. Human MMR is presumed to be nick-directed in vivo, and is thought to discriminate daughter and template strands using a strand-specific nick.

Genes
mutS (D1823_14810): DNA mismatch repair protein MutS [K03555]
mutL (D1823_16405): DNA mismatch repair endonuclease MutL [K03572]
D1823_01635: DNA helicase II [K03657; EC 5.6.2.4]
D1823_07720: exodeoxyribonuclease VII large subunit [K03601; EC 3.1.11.6]
D1823_15240: exodeoxyribonuclease VII small subunit [K03602; EC 3.1.11.6]
recJ (D1823_08080): single-stranded-DNA-specific exonuclease RecJ [K07462; EC 3.1.-.-]
ssb (D1823_06805): single-stranded DNA-binding protein [K03111]
D1823_07610: hypothetical protein [K03111]
D1823_19020: DNA polymerase III subunit alpha [K02337; EC 2.7.7.7]
D1823_13715: DNA polymerase III subunit beta [K02338; EC 2.7.7.7]
D1823_17180: DNA polymerase III subunit gamma/tau [K02343; EC 2.7.7.7]
D1823_16835: DNA polymerase III subunit delta [K02340; EC 2.7.7.7]
D1823_02275: DNA polymerase III subunit delta' [K02341; EC 2.7.7.7]
D1823_07060: 3'-5' exonuclease [K02342; EC 2.7.7.7]
D1823_14725: DNA polymerase III subunit epsilon [K02342; EC 2.7.7.7]
D1823_04105: DNA polymerase III subunit chi [K02339; EC 2.7.7.7]
ligA (D1823_05675): NAD-dependent DNA ligase LigA [K01972; EC 6.5.1.2]
D1823_04640: Dam family site-specific DNA-(adenine-N6)-methyltransferase [K06223; EC 2.1.1.72]
